# De Novo Triacylglycerol Biosynthesis TG(10:0/i-21:0/i-19:0) (SMP0159034)

Organism: Bos taurus
Category: Metabolite Pathway / Metabolic
Propagated by homology from SMP0032347

## Reactions among these elements
1. Dihydroxyacetone phosphate + NADH => Glycerol 3-phosphate + NAD; enzyme: Glycerol-3-phosphate dehydrogenase [NAD(+)], cytoplasmic (GPD1)
2. Decanoyl-CoA + Glycerol 3-phosphate => Coenzyme A + LysoPA(10:0/0:0); enzyme: Glycerol-3-phosphate acyltransferase (GNPAT), glycerol-3-phosphate acyltransferase
3. LysoPA(10:0/0:0) + Isoheneicosanoyl-CoA => Coenzyme A + PA(10:0/i-21:0); enzyme: 1-Acyl-sn-glycerol-3-phosphate acyltransferase (AGPAT1)
4. PA(10:0/i-21:0) + Water => DG(10:0/i-21:0/0:0) + Phosphate; enzyme: Phosphatidate phosphatase
5. DG(10:0/i-21:0/0:0) + Isononadecanoyl-CoA => TG(10:0/i-21:0/i-19:0) + Coenzyme A; enzyme: Diacylglycerol O-acyltransferase

## Proteins
Glycerol-3-phosphate dehydrogenase [NAD(+)], cytoplasmic (GPD1, Q5EA88)

## Metabolites
Coenzyme A; Decanoyl-CoA; DG(10:0/i-21:0/0:0); Dihydroxyacetone phosphate; Glycerol 3-phosphate; Hydrogen Ion; Isoheneicosanoyl-CoA; Isononadecanoyl-CoA; LysoPA(10:0/0:0); NAD; NADH; PA(10:0/i-21:0); Phosphate; TG(10:0/i-21:0/i-19:0); Water

## Description
A triglyceride (TG, triacylglycerol, TAG, or triacylglyceride) is an ester derived from glycerol and three fatty acids. Triglycerides are the main constituents of body fat in humans and other animals, as well as vegetable fat. They are also present in the blood to enable the bidirectional transference of adipose fat and blood glucose from the liver, and are a major component of human skin oils. (Wikipedia) De novo biosynthesis of triglycerides is also known as the phosphatidic acid pathway, and it is mainly associated with the liver and adipose tissue. All membrane-localized enzymes are coloured dark green in the image. First, dihydroxyacetone phosphate (or glycerone phosphate) from glycolysis is used by the cytosolic enzyme glycerol-3-phosphate dehydrogenase [NAD(+)] to synthesize sn-glycerol 3-phosphate. Second, the mitochondrial outer membrane enzyme glycerol-3-phosphate acyltransferase esterifies an acyl-group to the sn-1 position of sn-glycerol 3-phosphate to form 1-acyl-sn-glycerol 3-phosphate (lysophosphatidic acid or LPA). The next three steps are localized to the endoplasmic reticulum membrane. The enzyme 1-acyl-sn-glycerol-3-phosphate acyltransferase converts LPA into phosphatidic acid (1,2-diacyl-sn-glycerol 3-phosphate) by esterifying an acyl-group to the sn-2 position of the glycerol backbone. Next, magnesium-dependent phosphatidate phosphatase catalyzes the conversion of phosphatidic acid into diacylglycerol. Last, the enzyme diacylglycerol O-acyltransferase synthesizes triacylglycerol from diacylglycerol and a fatty acyl-CoA.

## References
PMID 16305752, PMID 16276094, PMID 11860120, PMID 19393038, PMID 11827942, PMID 12077321